Valine, leucine and isoleucine biosynthesis in Azoarcus olearius
Subsystem of KBase model GCF_001682385.1, a genome-scale metabolic model of Azoarcus olearius. It holds 8 reactions and 8 genes.
The model file names no subsystems; reactions are grouped by the subsystem or pathway that their identifiers have in BiGG, VMH, KEGG or MetaCyc, so a group may be only a fragment of its pathway.

1. acetyl-CoA:3-methyl-2-oxobutanoate C-acetyltransferase (thioester-hydrolysing, carboxymethyl-forming), EC 2.3.3.13, 4.1.3.12
   H2O + Acetyl-CoA + 3-Methyl-2-oxobutanoate => CoA + H+ + 2-Isopropylmalate  (cytosol)
   Genes: dqs_RS16240 and dqs_RS18080

2. 2-Isopropylmalate hydro-lyase, EC 4.2.1.33
   2-Isopropylmalate <=> H2O + 2-Isopropylmaleate  (cytosol)
   Genes: dqs_RS05650 or dqs_RS05645 or (dqs_RS05650 and dqs_RS05645)

3. 3-Isopropylmalate hydro-lyase, EC 4.2.1.33
   3-Isopropylmalate <=> H2O + 2-Isopropylmaleate  (cytosol)
   Genes: dqs_RS05650 or dqs_RS05645 or (dqs_RS05650 and dqs_RS05645)

4. (S)-2-Aceto-2-hydroxybutanoate:NADP+ oxidoreductase (isomerizing), EC 1.1.1.86, 5.4.99.3
   2-Aceto-2-hydroxybutanoate <=> (R)-3-Hydroxy-3-methyl-2-oxopentanoate  (cytosol)
   Genes: dqs_RS16210

5. (R)-2,3-Dihydroxy-3-methylpentanoate:NADP+ oxidoreductase (isomerizing), EC 1.1.1.86
   NADP + 2,3-Dihydroxy-3-methylvalerate <=> NADPH + H+ + (R)-3-Hydroxy-3-methyl-2-oxopentanoate  (cytosol)
   Genes: dqs_RS16210

6. 3-Isopropylmalate:NAD+ oxidoreductase, EC 1.1.1.85
   NAD + 3-Isopropylmalate <=> NADH + H+ + 2-isopropyl-3-oxosuccinate  (cytosol)
   Genes: dqs_RS05655

7. (R)-2,3-Dihydroxy-3-methylpentanoate hydro-lyase, EC 4.2.1.9
   2,3-Dihydroxy-3-methylvalerate => H2O + 3MOP  (cytosol)
   Genes: dqs_RS00795 and dqs_RS03450

8. (R)-2,3-Dihydroxy-3-methylbutanoate:NADP+ oxidoreductase (isomerizing), EC 1.1.1.86
   NADP + 2,3-Dihydroxy-isovalerate <=> NADPH + H+ + 2-Oxo-3-hydroxyisovalerate  (cytosol)
   Genes: dqs_RS16210